A KEGG organism pathway
Organism: Bradyrhizobium genosp. A (Prokaryotes > Bacteria > Alphaproteobacteria > Bradyrhizobium)
Genes are placed on KEGG's reference pathway by orthology. The organism may not use every step.
Only part of this genome's gene assignments is listed here.

[Reaction sequence 1 (genes listed for only part of it)]
1) Cob(II)yrinate a,c diamide => Adenosyl cobyrinate a,c diamide. 2 ATP + 2 Cob(II)yrinate a,c diamide + [Reduced NADPH---hemoprotein reductase] <=> 2 Triphosphate + 2 Adenosyl cobyrinate a,c diamide + [Oxidized NADPH---hemoprotein reductase] (R12184, EC 2.5.1.17). Catalysed by cob(I)alamin adenosyltransferase: cobO (ACP2YP_14965).
2) Adenosyl cobyrinate a,c diamide => Adenosyl cobyrinate hexaamide. Reaction R05225.
3) Adenosyl cobyrinate hexaamide => Adenosyl cobinamide. ATP + Adenosyl cobyrinate hexaamide + (R)-1-Aminopropan-2-ol <=> ADP + Orthophosphate + Adenosyl cobinamide (R07302, EC 6.3.1.10). Catalysed by cobalamin biosynthesis protein CobC: cobD (ACP2YP_14955); adenosylcobinamide-phosphate synthase: cbiB (ACP2YP_14950).
4) Adenosyl cobinamide => Adenosyl cobinamide phosphate. Adenosyl cobinamide + ATP <=> Adenosyl cobinamide phosphate + ADP (R05221, EC 2.7.1.156). Catalysed by adenosylcobinamide kinase / adenosylcobinamide-phosphate guanylyltransferase: cobU (ACP2YP_14945). Alternatively: Adenosyl cobinamide + GTP <=> Adenosyl cobinamide phosphate + GDP (R06558, EC 2.7.1.156). Catalysed by adenosylcobinamide kinase / adenosylcobinamide-phosphate guanylyltransferase: cobU.
Alternative to steps 3-4: Adenosyl cobyrinate hexaamide => Adenosyl cobinamide phosphate. Adenosyl cobyrinate hexaamide + D-1-Aminopropan-2-ol O-phosphate + ATP <=> Adenosyl cobinamide phosphate + ADP + Orthophosphate (R06529, EC 6.3.1.10). Catalysed by cobalamin biosynthesis protein CobC: cobD; adenosylcobinamide-phosphate synthase: cbiB.
5) Adenosyl cobinamide phosphate => Adenosine-GDP-cobinamide. Adenosyl cobinamide phosphate + GTP <=> Adenosine-GDP-cobinamide + Diphosphate (R05222, EC 2.7.7.62). Catalysed by adenosylcobinamide kinase / adenosylcobinamide-phosphate guanylyltransferase: cobU.
6) New starting compound: Dimethylbenzimidazole => N1-(5-Phospho-alpha-D-ribosyl)-5,6-dimethylbenzimidazole. Nicotinate D-ribonucleotide + Dimethylbenzimidazole <=> Nicotinate + N1-(5-Phospho-alpha-D-ribosyl)-5,6-dimethylbenzimidazole + H+ (R04148, EC 2.4.2.21). Catalysed by nicotinate-nucleotide--dimethylbenzimidazole phosphoribosyltransferase: cobT (ACP2YP_15040).
7) N1-(5-Phospho-alpha-D-ribosyl)-5,6-dimethylbenzimidazole => alpha-Ribazole. N1-(5-Phospho-alpha-D-ribosyl)-5,6-dimethylbenzimidazole + H2O <=> alpha-Ribazole + Orthophosphate (R04594, EC 3.1.3.73). Catalysed by alpha-ribazole phosphatase: ACP2YP_24480.
8) Adenosine-GDP-cobinamide + alpha-Ribazole => Cobamide coenzyme. Cobamide coenzyme + GMP <=> Adenosine-GDP-cobinamide + alpha-Ribazole (R05223, EC 2.7.8.26). Catalysed by adenosylcobinamide-GDP ribazoletransferase: cobS (ACP2YP_14940).

[Reaction sequence 2 (genes listed for only part of it)]
1) Uroporphyrinogen III => Precorrin 2. 2 S-Adenosyl-L-methionine + Uroporphyrinogen III <=> 2 S-Adenosyl-L-homocysteine + Precorrin 2 (R03194, EC 2.1.1.107). Catalysed by uroporphyrin-III C-methyltransferase / precorrin-2 dehydrogenase / sirohydrochlorin ferrochelatase: cysG (ACP2YP_35785); uroporphyrin-III C-methyltransferase: cobA (ACP2YP_15030).
2) Precorrin 2 => Precorrin 3A. S-Adenosyl-L-methionine + Precorrin 2 <=> S-Adenosyl-L-homocysteine + Precorrin 3A + H+ (R03948, EC 2.1.1.130). Catalysed by precorrin-2/cobalt-factor-2 C20-methyltransferase: ACP2YP_14995.
3) Precorrin 3A => Precorrin 3B. Precorrin 3A + Oxygen + NADH + H+ <=> Precorrin 3B + NAD+ + H2O (R05217, EC 1.14.13.83). Catalysed by precorrin-3B synthase: cobG (ACP2YP_14985).
4) Precorrin 3B => Precorrin 4. S-Adenosyl-L-methionine + Precorrin 3B <=> S-Adenosyl-L-homocysteine + Precorrin 4 (R05180, EC 2.1.1.131). Catalysed by precorrin-3B C17-methyltransferase / cobalt-factor III methyltransferase: cobJ (ACP2YP_15000).
5) Precorrin 4 => Precorrin 5. S-Adenosyl-L-methionine + Precorrin 4 <=> S-Adenosyl-L-homocysteine + Precorrin 5 (R05181, EC 2.1.1.133). Catalysed by precorrin-4/cobalt-precorrin-4 C11-methyltransferase: cobM (ACP2YP_15020).
6) Precorrin 5 => Precorrin 6X. Precorrin 6X + Acetate + S-Adenosyl-L-homocysteine <=> Precorrin 5 + S-Adenosyl-L-methionine + H2O (R05219, EC 2.1.1.152). Catalysed by precorrin-6A synthase: cobF (ACP2YP_15035).
7) Precorrin 6X => Precorrin 6Y. Reaction R05150.
8) Precorrin 6Y => Precorrin 8X. 2 S-Adenosyl-L-methionine + Precorrin 6Y <=> 2 S-Adenosyl-L-homocysteine + Precorrin 8X + CO2 (R05149, EC 2.1.1.132). Catalysed by precorrin-6B C5,15-methyltransferase / cobalt-precorrin-6B C5,C15-methyltransferase: cbiE (ACP2YP_15010).
9) Precorrin 8X <=> Hydrogenobyrinate (R05177, EC 5.4.99.61). Catalysed by precorrin-8X/cobalt-precorrin-8 methylmutase: ACP2YP_14990.
10) Hydrogenobyrinate => Hydrogenobyrinate a,c diamide. Reaction R05224.
11) Hydrogenobyrinate a,c diamide => Cob(II)yrinate a,c diamide. Hydrogenobyrinate a,c diamide + Cobalt ion + ATP + H2O <=> Cob(II)yrinate a,c diamide + Orthophosphate + ADP + H+ (R05227, EC 6.6.1.2). Catalysed by cobaltochelatase CobS: cobS (ACP2YP_03210); cobaltochelatase CobT: cobT (ACP2YP_03215).

[Reaction sequence 3 (genes listed for only part of it)]
1) L-Glutamate => L-Glutamyl-tRNA(Glu). tRNA(Glu) + L-Glutamate + ATP <=> L-Glutamyl-tRNA(Glu) + Diphosphate + AMP (R05578, EC 6.1.1.17). Catalysed by glutamyl-tRNA synthetase: gltX (ACP2YP_21575).
2) L-Glutamyl-tRNA(Glu) => (S)-4-Amino-5-oxopentanoate. Reaction R04109.
3) (S)-4-Amino-5-oxopentanoate => 5-Aminolevulinate. Reaction R02272.
4) 5-Aminolevulinate => Porphobilinogen. 2 5-Aminolevulinate <=> Porphobilinogen + 2 H2O (R00036, EC 4.2.1.24). Catalysed by porphobilinogen synthase: hemB (ACP2YP_22555).
5) Porphobilinogen => Hydroxymethylbilane. 4 Porphobilinogen + H2O <=> Hydroxymethylbilane + 4 Ammonia (R00084, EC 2.5.1.61). Catalysed by hydroxymethylbilane synthase: hemC (ACP2YP_09500).
6) Hydroxymethylbilane => Uroporphyrinogen III. Reaction R03165.
7) Uroporphyrinogen III => Coproporphyrinogen III. Uroporphyrinogen III <=> Coproporphyrinogen III + 4 CO2 (R03197, EC 4.1.1.37). Catalysed by uroporphyrinogen decarboxylase: hemE (ACP2YP_09515).
8) Coproporphyrinogen III => Protoporphyrinogen IX. Coproporphyrinogen III + Oxygen <=> Protoporphyrinogen IX + 2 CO2 + 2 H2O (R03220, EC 1.3.3.3). Catalysed by coproporphyrinogen III oxidase: hemF (ACP2YP_10025). Alternatively: Coproporphyrinogen III + 2 S-Adenosyl-L-methionine <=> Protoporphyrinogen IX + 2 CO2 + 2 L-Methionine + 2 5'-Deoxyadenosine (R06895, EC 1.3.98.3). Catalysed by oxygen-independent coproporphyrinogen III oxidase: hemN (ACP2YP_07775).
9) Protoporphyrinogen IX => Protoporphyrin. Reaction R03222 or R09489 or R12605.
10) Protoporphyrin => Heme. Protoporphyrin + Fe2+ <=> Heme + 2 H+ (R00310, EC 4.98.1.1). Catalysed by protoporphyrin/coproporphyrin ferrochelatase: hemH (ACP2YP_05605).

[Reaction sequence 4 (genes listed for only part of it)]
1) L-Glutamyl-tRNA(Glu) => (S)-4-Amino-5-oxopentanoate. Reaction R04109.
2) (S)-4-Amino-5-oxopentanoate => 5-Aminolevulinate. Reaction R02272.
3) 5-Aminolevulinate => Porphobilinogen. Reaction R00036 (hemB), as in step 4 of reaction sequence 3.
4) Porphobilinogen => Hydroxymethylbilane. Reaction R00084 (hemC), as in step 5 of reaction sequence 3.
5) Hydroxymethylbilane => Uroporphyrinogen III. Reaction R03165.
6) Uroporphyrinogen III => Precorrin 2. Reaction R03194 (cysG, cobA), as in step 1 of reaction sequence 2.
7) Precorrin 2 => Sirohydrochlorin. Precorrin 2 + NAD+ <=> Sirohydrochlorin + NADH + H+ (R03947, EC 1.3.1.76). Catalysed by uroporphyrin-III C-methyltransferase / precorrin-2 dehydrogenase / sirohydrochlorin ferrochelatase: cysG.
8) Sirohydrochlorin => Siroheme. Siroheme + 2 H+ <=> Fe2+ + Sirohydrochlorin (R02864, EC 4.99.1.4). Catalysed by uroporphyrin-III C-methyltransferase / precorrin-2 dehydrogenase / sirohydrochlorin ferrochelatase: cysG.

[Further reactions]
Cobalt-sirohydrochlorin => Cobalt-factor III. Cobalt-sirohydrochlorin + S-Adenosyl-L-methionine <=> Cobalt-factor III + S-Adenosyl-L-homocysteine (R05808, EC 2.1.1.151). Catalysed by precorrin-2/cobalt-factor-2 C20-methyltransferase: ACP2YP_14995.
Cobalt-factor III => Cobalt-precorrin 4. S-Adenosyl-L-methionine + Cobalt-factor III + Reduced acceptor <=> S-Adenosyl-L-homocysteine + Cobalt-precorrin 4 + Acceptor (R11580, EC 2.1.1.272). Catalysed by precorrin-3B C17-methyltransferase / cobalt-factor III methyltransferase: cobJ.
Cobalt-precorrin 4 => Cobalt-precorrin 5A. Cobalt-precorrin 4 + S-Adenosyl-L-methionine <=> Cobalt-precorrin 5A + S-Adenosyl-L-homocysteine (R05810, EC 2.1.1.271). Catalysed by precorrin-4/cobalt-precorrin-4 C11-methyltransferase: cobM.
Cobalt-dihydro-precorrin 6 => Cobalt-precorrin 7. Cobalt-dihydro-precorrin 6 + S-Adenosyl-L-methionine <=> Cobalt-precorrin 7 + S-Adenosyl-L-homocysteine + CO2 (R07774, EC 2.1.1.196). Catalysed by precorrin-6B C5,15-methyltransferase / cobalt-precorrin-6B C5,C15-methyltransferase: cbiE.
Cobalt-precorrin 7 => Cobalt-precorrin 8. Cobalt-precorrin 7 + S-Adenosyl-L-methionine <=> Cobalt-precorrin 8 + S-Adenosyl-L-homocysteine (R07775, EC 2.1.1.289). Catalysed by precorrin-6B C5,15-methyltransferase / cobalt-precorrin-6B C5,C15-methyltransferase: cbiE.
Cobalt-precorrin 8 <=> Cobyrinate (R05814, EC 5.4.99.60). Catalysed by precorrin-8X/cobalt-precorrin-8 methylmutase: ACP2YP_14990.
Coproporphyrin III => Fe-coproporphyrin III. Fe-coproporphyrin III + 2 H+ <=> Coproporphyrin III + Fe2+ (R11329, EC 4.99.1.9). Catalysed by protoporphyrin/coproporphyrin ferrochelatase: hemH.
Glycine => 5-Aminolevulinate. Succinyl-CoA + Glycine <=> 5-Aminolevulinate + CoA + CO2 (R00830, EC 2.3.1.37). Catalysed by 5-aminolevulinate synthase: hemA (ACP2YP_03945), hemA (ACP2YP_24900).
12,18-Didecarboxysiroheme <=> Fe-coproporphyrin III (R12001). Catalysed by Fe-coproporphyrin III synthase: ACP2YP_33805.
Cob(I)yrinate a,c diamide => Adenosyl cobyrinate a,c diamide. Cob(I)yrinate a,c diamide + ATP <=> Adenosyl cobyrinate a,c diamide + Triphosphate (R05220, EC 2.5.1.17). Catalysed by cob(I)alamin adenosyltransferase: cobO.
Uroporphyrinogen I => Coproporphyrinogen I. Uroporphyrinogen I <=> Coproporphyrinogen I + 4 CO2 (R04972, EC 4.1.1.37). Catalysed by uroporphyrinogen decarboxylase: hemE.
Fe2+ => Fe3+. Oxygen + 4 Fe2+ + 4 H+ <=> 4 Fe3+ + 2 H2O (R00078, EC 1.16.3.1). Catalysed by bacterioferritin: bfr (ACP2YP_25095), bfr (ACP2YP_30895).
Cob(I)alamin => Cobamide coenzyme. ATP + Cob(I)alamin <=> Triphosphate + Cobamide coenzyme (R01492, EC 2.5.1.17). Catalysed by cob(I)alamin adenosyltransferase: cobO.
Cobinamide => Adenosyl cobinamide. ATP + Cobinamide <=> Triphosphate + Adenosyl cobinamide (R07268, EC 2.5.1.17). Catalysed by cob(I)alamin adenosyltransferase: cobO.

The pathway described above: Porphyrin metabolism - Bradyrhizobium genosp. A
KEGG pathway bgea00860
Class: Metabolism > Metabolism of cofactors and vitamins

[Modules complete in this genome]
Cobalamin biosynthesis, cobyrinate a,c-diamide => cobalamin (M00122)
